One subsystem of AGORA 1.03 Arcobacter butzleri RM4018, a genome-scale metabolic model of Arcobacter butzleri RM4018: 14 reactions and 7 genes.

1. 1-deoxy-D-xylulose 5-phosphate synthase, EC 2.2.1.7
   Glyceraldehyde 3-phosphate + H+ + pyruvate -> CO2 + 1-deoxy-D-xylulose 5-phosphate  (cytosol)
   Genes: 367737.4.peg.2079

2. 1-deoxy-D-xylulose reductoisomerase, reversible
   1-deoxy-D-xylulose 5-phosphate + H+ + NADPH <-> 2-C-methyl-D-erythritol 4-phosphate + NADP+  (cytosol)
   Genes: g.1095.peg.32

3. 2-C-methyl-D-erythritol 4-phosphate cytidylyltransferase, EC 2.7.7.60
   2-C-methyl-D-erythritol 4-phosphate + CTP + H+ -> 4-(cytidine 5-diphospho)-2-C-methyl-D-erythritol + Diphosphate  (cytosol)
   Genes: g.1095.peg.425

4. 4-(cytidine 5-diphospho)-2-C-methyl-D-erythritol kinase, EC 2.7.1.148
   4-(cytidine 5-diphospho)-2-C-methyl-D-erythritol + ATP -> 2-phospho-4-(cytidine 5-diphospho)-2-C-methyl-D-erythritol + ADP + H+  (cytosol)
   Genes: g.1095.peg.1020

5. 2-C-methyl-D-erythritol 2,4-cyclodiphosphate synthase, EC 4.6.1.12
   2-phospho-4-(cytidine 5-diphospho)-2-C-methyl-D-erythritol -> 2-C-methyl-D-erythritol 2,4-cyclodiphosphate + CMP  (cytosol)
   Genes: g.1095.peg.425

6. 2C-methyl-D-erythritol 2,4 cyclodiphosphate dehydratase
   2-C-methyl-D-erythritol 2,4-cyclodiphosphate + NADH -> 1-hydroxy-2-methyl-2-(E)-butenyl 4-diphosphate + H2O + NAD+  (cytosol)
   Genes: g.1095.peg.1892

7. 1-hydroxy-2-methyl-2-(E)-butenyl 4-diphosphate reductase (dmpp), EC 1.17.1.2
   1-hydroxy-2-methyl-2-(E)-butenyl 4-diphosphate + H+ + NADH -> Dimethylallyl diphosphate + H2O + NAD+  (cytosol)
   Genes: g.1095.peg.1043

8. 4-hydroxy-3-methylbut-2-enyl diphosphate reductase (NADP), reversible
   1-hydroxy-2-methyl-2-(E)-butenyl 4-diphosphate + H+ + NADPH <-> Dimethylallyl diphosphate + H2O + NADP+  (cytosol)
   Genes: g.1095.peg.1043

9. 1-hydroxy-2-methyl-2-(E)-butenyl 4-diphosphate reductase (ipdp), EC 1.17.1.2
   1-hydroxy-2-methyl-2-(E)-butenyl 4-diphosphate + H+ + NADH -> H2O + Isopentenyl diphosphate + NAD+  (cytosol)
   Genes: g.1095.peg.1043

10. geranylgeranyltranstransferase, EC 2.5.1.81
   2-trans,6-trans,10-trans-geranylgeranyl diphosphate(3-) + Isopentenyl diphosphate -> all-trans-Pentaprenyl diphosphate + Diphosphate  (cytosol)
   Genes: g.1095.peg.1534

11. trans-pentaprenyltranstransferase, EC 2.5.1.-
   Isopentenyl diphosphate + all-trans-Pentaprenyl diphosphate -> all-trans-Hexaprenyl diphosphate + Diphosphate  (cytosol)
   Genes: g.1095.peg.1534

12. trans-hexaprenyltranstransferase, EC 2.5.1.-
   all-trans-Hexaprenyl diphosphate + Isopentenyl diphosphate -> all-trans-Heptaprenyl diphosphate + Diphosphate  (cytosol)
   Genes: g.1095.peg.1534

13. all-trans-Heptaprenyltransferase
   all-trans-Heptaprenyl diphosphate + Isopentenyl diphosphate -> all-trans-Octaprenyl diphosphate + Diphosphate  (cytosol)
   Genes: g.1095.peg.1534

14. isopentenyl-diphosphateNAD(P)+ oxidoreductase
   1-hydroxy-2-methyl-2-(E)-butenyl 4-diphosphate + H+ + NADPH -> H2O + Isopentenyl diphosphate + NADP+  (cytosol)
   Genes: g.1095.peg.1043

Genes: g.1095.peg.1020, g.1095.peg.1043, g.1095.peg.32, 367737.4.peg.2079, g.1095.peg.1534, g.1095.peg.1892, g.1095.peg.425

Subsystem: Terpenoid backbone biosynthesis